One subsystem of The Consensus Genome-Scale Metabolic Model of Kluyveromyces marxianus (LabFisUFV/KmarxianusEthanol), a genome-scale metabolic model of Kluyveromyces marxianus: 75 reactions and 62 genes.

- ATP + H2O → ADP + H+ + phosphate in the cytoplasm. ATP phosphohydrolase (EC 3.6.1.3, 3.6.1.5, 3.6.1.8, 3.6.1.15), encoded by CHD1 or ISW1 or ISW2 or MOT1 or MYO2 or SNF2 or YND1.
- ATP + H2O → ADP + H+ + phosphate in the mitochondrion. ATP phosphohydrolase (EC 3.6.1.3, 3.6.1.5, 3.6.1.8, 3.6.1.15), encoded by MOT1 or MYO2.
- dGDP + 2 H+ + phosphoenolpyruvate → dGTP + pyruvate in the cytoplasm. dGTP:pyruvate 2-O-phosphotransferase (EC 2.7.1.40), encoded by CDC19.
- dGTP + H2O → dGMP + diphosphate + 2 H+ in the cytoplasm. 2'-Deoxyguanosine 5'-triphosphate diphosphohydrolase (EC 3.6.1.19), encoded by GDA1 or HAM1 or YND1.
- dGMP + H2O → 2'-deoxyguanosine + phosphate in the cytoplasm. 2'-Deoxyguanosine 5'-monophosphate phosphohydrolase (EC 3.1.3.5), encoded by ISN1 or SDT1.
- 2'-deoxyguanosine + phosphate → 2-deoxy-D-ribose 1-phosphate + guanine in the cytoplasm. Deoxyguanosine:orthophosphate ribosyltransferase (EC 2.4.2.1, 2.4.2.4), encoded by PNP1.
- guanine + H+ + H2O → 9H-xanthine + ammonium in the cytoplasm. Guanine aminohydrolase (EC 3.5.4.3), encoded by GUD1.
- ATP → 3,5-cyclic AMP + diphosphate in the cytoplasm. ATP diphosphate-lyase (cyclizing; 3',5'-cyclic-AMP-forming) (EC 4.6.1.1), encoded by CYR1.
- 3,5-cyclic AMP + H2O → AMP + H+ in the cytoplasm. adenosine 3',5'-phosphate 5'-nucleotidohydrolase (EC 3.1.4.17, 3.1.4.53), encoded by PDE1 or PDE2.
- ADP + H2O → AMP + H+ + phosphate in the cytoplasm. ADP phosphohydrolase (EC 3.6.1.5), encoded by YND1.
- ADP + ATP + H+ → P(1),P(4)-bis(5-adenosyl) tetraphosphate + phosphate in the cytoplasm. ADP:ATP adenylyltransferase (EC 2.7.7.53), encoded by APA2.
- AMP + ATP → 2 ADP in the cytoplasm. ATP:AMP phosphotransferase (EC 2.7.4.3), encoded by ADK1 or ADK2.
- AMP + H+ + H2O → ammonium + IMP in the cytoplasm. AMP aminohydrolase (EC 3.5.4.6, 3.5.4.17), encoded by AMD1.
- H2O + IMP → inosine + phosphate in the cytoplasm. Inosine 5'-monophosphate phosphohydrolase (EC 3.1.3.5), encoded by ISN1 or SDT1.
- inosine + phosphate ⇌ alpha-D-ribose 1-phosphate + hypoxanthine in the cytoplasm. inosine:phosphate alpha-D-ribosyltransferase (EC 2.4.2.1, 2.4.2.15), encoded by PNP1.
- adenosine + phosphate ⇌ adenine + alpha-D-ribose 1-phosphate in the cytoplasm. Adenosine:phosphate alpha-D-ribosyltransferase (EC 2.4.2.1), encoded by PNP1.
- adenine + H+ + H2O → ammonium + hypoxanthine in the cytoplasm. Adenine aminohydrolase (EC 3.5.4.2), encoded by AAH1.
- H2O + IMP ⇌ phosphoribosyl-formamido-carboxamide in the cytoplasm. IMP 1,2-hydrolase (decyclizing) (EC 2.1.2.3, 3.5.4.10), encoded by ADE17.
- H2O + IMP + NAD ⇌ H+ + NADH + xanthosine-5-phosphate in the cytoplasm. IMP:NAD+ oxidoreductase (EC 1.1.1.205), encoded by IMD4.
- ammonium + ATP + xanthosine-5-phosphate → AMP + diphosphate + GMP + 2 H+ in the cytoplasm. Xanthosine-5'-phosphate:ammonia ligase (AMP-forming) (EC 6.3.4.1, 6.3.5.2), encoded by GUA1.
- ATP + GMP → ADP + GDP in the cytoplasm. ATP:GMP phosphotransferase (EC 2.7.4.8), encoded by GUK1.
- GMP + H2O → guanosine + phosphate in the cytoplasm. Guanosine 5'-monophosphate phosphohydrolase (EC 3.1.3.5), encoded by ISN1 or SDT1.
- guanosine + phosphate → alpha-D-ribose 1-phosphate + guanine in the cytoplasm. guanosine:phosphate alpha-D-ribosyltransferase (EC 2.4.2.1, 2.4.2.15), encoded by PNP1.
- diphosphate + GMP → guanine + PRPP in the cytoplasm. GMP:diphosphate 5-phospho-alpha-D-ribosyltransferase (EC 2.4.2.7, 2.4.2.8, 2.4.2.22), encoded by APT1 or HPT1 or XPT1.
- H2O + L-glutamine + PRPP → 5-phosphoribosylamine + diphosphate + L-glutamate in the cytoplasm. 5-phosphoribosylamine:diphosphate phospho-alpha-D-ribosyltransferase (glutamate-amidating) (EC 2.4.2.14), encoded by ADE4.
- 5-phosphoribosylamine + ATP + L-glycine → 5-phospho-ribosyl-glycineamide + ADP + H+ + phosphate in the cytoplasm. 5-Phospho-D-ribosylamine:glycine ligase (ADP-forming) (EC 6.3.4.13), encoded by ADE57.
- 10-formyl-THF + 5-phospho-ribosyl-glycineamide + H+ → 5-phosphoribosyl-N-formylglycineamide + THF in the cytoplasm. 10-Formyltetrahydrofolate:5'-phosphoribosylglycinamide formyltransferase (EC 2.1.2.2), encoded by ADE57 or ADE8.
- 5-phosphoribosyl-N-formylglycineamide + ATP + H2O + L-glutamine → 5-phosphoribosyl-N-formylglycineamidine + ADP + H+ + L-glutamate + phosphate in the cytoplasm. 5'-Phosphoribosylformylglycinamide:L-glutamine amido-ligase (ADP-forming) (EC 6.3.5.3), encoded by ADE6.
- 5-phosphoribosyl-N-formylglycineamidine + ATP → 5-phosphoribosyl-5-aminoimidazole + ADP + H+ + phosphate in the cytoplasm. 2-(Formamido)-N1-(5-phosphoribosyl)acetamidine cyclo-ligase (ADP-forming) (EC 6.3.3.1), encoded by ADE57.
- 5-phosphoribosyl-5-aminoimidazole + CO2 → 2 H+ + phosphoribosyl-carboxy-aminoimidazole in the cytoplasm. 1-(5-phospho-D-ribosyl)-5-amino-4-imidazolecarboxylate carboxy-lyase (EC 4.1.1.21), encoded by ADE2.
- ATP + L-aspartate + phosphoribosyl-carboxy-aminoimidazole → 5-phosphoribosyl-4-(N-succinocarboxamide)-5-aminoimidazole + ADP + H+ + phosphate in the cytoplasm. 1-(5-Phosphoribosyl)-5-amino-4-carboxyimidazole:L-aspartate ligase (ADP-forming) (EC 6.3.2.6), encoded by ADE1.
- 5-phosphoribosyl-4-(N-succinocarboxamide)-5-aminoimidazole ⇌ AICAR + fumarate in the cytoplasm. 1-(5'-Phosphoribosyl)-5-amino-4-(N-succinocarboxamide)-imidazole AMP-lyase (EC 4.3.2.2), encoded by ADE13.
- AICAR + diphosphate → 5-amino-4-imidazolecarboxyamide + PRPP in the cytoplasm. 1-(5'-Phosphoribosyl)-5-amino-4-imidazolecarboxamide:pyrophosphate phosphoribosyltransferase (EC 2.4.2.7), encoded by APT1.
- 10-formyl-THF + AICAR + 2 H+ → phosphoribosyl-formamido-carboxamide + THF in the cytoplasm. 10-Formyltetrahydrofolate:5'-phosphoribosyl-5-amino-4-imidazolecarboxamide formyltransferase (EC 2.1.2.3), encoded by ADE17.
- ATP + H2O + L-glutamine + xanthosine-5-phosphate → AMP + diphosphate + GMP + 2 H+ + L-glutamate in the cytoplasm. Xanthosine-5'-phosphate:L-glutamine amido-ligase (AMP-forming) (EC 6.3.5.2), encoded by GUA1.
- diphosphate + xanthosine-5-phosphate → 9H-xanthine + PRPP in the cytoplasm. XMP:pyrophosphate phosphoribosyltransferase (EC 2.4.2.8, 2.4.2.22), encoded by HPT1 or XPT1.
- H2O + xanthosine-5-phosphate → phosphate + xanthosine in the cytoplasm. Xanthosine 5'-phosphate phosphohydrolase (EC 3.1.3.5), encoded by ISN1 or SDT1.
- phosphate + xanthosine → 9H-xanthine + alpha-D-ribose 1-phosphate in the cytoplasm. Xanthosine:orthophosphate ribosyltransferase (EC 2.4.2.1, 2.4.2.-), encoded by PNP1.
- diphosphate + IMP → hypoxanthine + PRPP in the cytoplasm. IMP:diphosphate phospho-D-ribosyltransferase (EC 2.4.2.8), encoded by HPT1 or XPT1.
- GTP + IMP + L-aspartate → adenylo-succinate + GDP + 3 H+ + phosphate in the cytoplasm. IMP:L-aspartate ligase (GDP-forming) (EC 6.3.4.4), encoded by KLMA_50610.
- adenylo-succinate → AMP + fumarate in the cytoplasm. N6-(1,2-dicarboxyethyl)AMP AMP-lyase (fumarate-forming) (EC 4.3.2.2), encoded by ADE13.
- AMP + H2O → adenosine + phosphate in the cytoplasm. Adenosine 5'-monophosphate phosphohydrolase (EC 3.1.3.5), encoded by ISN1 or SDT1.
- adenosine + ATP → ADP + AMP + H+ in the cytoplasm. ATP:adenosine 5'-phosphotransferase (EC 2.7.1.20, 2.7.1.74), encoded by ADO1 or URK1.
- adenosine + H+ + H2O → ammonium + inosine in the cytoplasm. Adenosine aminohydrolase (EC 3.5.4.4), encoded by TAD1 or TAD2.
- AMP + diphosphate → adenine + PRPP in the cytoplasm. AMP:diphosphate phospho-D-ribosyltransferase (EC 2.4.2.7, 2.4.2.8), encoded by APT1 or HPT1 or XPT1.
- GDP + H2O → GMP + H+ + phosphate in the cytoplasm. GDP phosphohydrolase (EC 3.6.1.5, 3.6.1.6, 3.6.1.42), encoded by GDA1 or YND1.
- ATP + GDP + H+ ⇌ ADP + GTP in the cytoplasm. ATP:GDP phosphotransferase (EC 2.7.4.6), encoded by NDK1.
- GTP + H2O → GDP + 2 H+ + phosphate in the cytoplasm. GTP phosphohydrolase (EC 3.6.1.5, 3.6.5.1, 3.6.5.2, 3.6.5.3), encoded by DNM1 or FZO1 or GEM1 or GUF1 or MGM1 or RHO2 or SAR1 or VPS1 or YND1.
- GTP + H2O → diphosphate + GMP + 2 H+ in the cytoplasm. GTP diphosphohydrolase (diphosphate-forming); (EC 3.6.1.8, 3.6.1.19), encoded by GDA1 or HAM1 or YND1.
- GDP + 2 H+ + phosphoenolpyruvate → GTP + pyruvate in the cytoplasm. GTP:pyruvate 2-O-phosphotransferase (EC 2.7.1.40), encoded by CDC19.
- GTP → 3,5-cyclic GMP + diphosphate + H+ in the cytoplasm. GTP diphosphate-lyase (cyclizing; 3',5'-cyclic-GMP-forming) (EC 4.6.1.1, 4.6.1.2), encoded by CYR1.
- 3,5-cyclic GMP + H2O → GMP + H+ in the cytoplasm. Guanosine 3',5'-cyclic phosphate 5'-nucleotidohydrolase (EC 3.1.4.17, 3.1.4.35), encoded by PDE1 or PDE2.
- H2O + ITP → H+ + IDP + phosphate in the cytoplasm. ITP phosphohydrolase (EC 3.6.1.5), encoded by YND1.
- H2O + IDP → H+ + IMP + phosphate in the cytoplasm. IDP phosphohydrolase (EC 3.6.1.5, 3.6.1.6), encoded by GDA1 or YND1.
- H2O + ITP → diphosphate + H+ + IMP in the cytoplasm. Inosine 5'-triphosphate pyrophosphohydrolase (EC 3.6.1.8, 3.6.1.19), encoded by GDA1 or HAM1 or YND1.
- ADP-ribose + H2O → AMP + D-ribose 5-phosphate + 2 H+ in the cytoplasm. ADP-ribose ribophosphohydrolase (EC 3.6.1.13, 3.6.1.21, 3.6.1.-), encoded by YSA1.
- ATP + dAMP ⇌ ADP + dADP in the cytoplasm. ATP:dAMP phosphotransferase (EC 2.7.4.3, 2.7.4.11), encoded by ADK1 or ADK2 or FAP7.
- ATP + TRX1 → dATP + H2O + TRX1 disulphide in the cytoplasm. 2'-Deoxyadenosine 5'-triphosphate:oxydized-thioredoxin 2'-oxidoreductase (EC 1.17.4.2), encoded by TRX2.
- GTP + TRX1 → dGTP + H2O + TRX1 disulphide in the cytoplasm. 2'-Deoxyguanosine 5'-triphosphate:oxydized-thioredoxin 2'-oxidoreductase (EC 1.17.4.2), encoded by TRX2.
- dAMP + H2O → 2'-deoxyadenosine + phosphate in the cytoplasm. 2'-Deoxyadenosine 5'-monophosphate phosphohydrolase (EC 3.1.3.5), encoded by ISN1 or SDT1.
- 2'-deoxyadenosine + H+ + H2O → 2'-deoxyinosine + ammonium in the cytoplasm. Deoxyadenosine aminohydrolase (EC 3.5.4.4), encoded by TAD1 or TAD2.
- 2'-deoxyinosine + phosphate → 2-deoxy-D-ribose 1-phosphate + hypoxanthine in the cytoplasm. Deoxyinosine:orthophosphate ribosyltransferase (EC 2.4.2.1, 2.4.2.4), encoded by PNP1.
- 2'-deoxyadenosine + phosphate → 2-deoxy-D-ribose 1-phosphate + adenine in the cytoplasm. Deoxyadenosine:orthophosphate ribosyltransferase (EC 2.4.2.1), encoded by PNP1.
- H2O + oxygen + urate → 5-hydroxyisourate + hydrogen peroxide in the cytoplasm. Urate:oxygen oxidoreductase (EC 1.7.3.3), encoded by KLMA_20057.
- 5-hydroxyisourate + H2O ⇌ 5-hydroxy-2-oxo-4-ureido-2,5-dihydro-1H-imidazole-5-carboxylate in the cytoplasm. 5-hydroxyisourate amidohydrolase (EC 3.5.2.17), encoded by KLMA_60206.
- allantoin + H2O ⇌ allantoate + H+ in the cytoplasm. Allantoin amidohydrolase (EC 3.5.2.5), encoded by DAL1.
- allantoate + H2O → (-)-ureidoglycolate + urea in the cytoplasm. Allantoate amidinohydrolase (EC 3.5.3.4), encoded by DAL2.
- (-)-ureidoglycolate + 2 H+ + H2O → 2 ammonium + CO2 + glyoxylate in the cytoplasm. (S)-ureidoglycolate amidohydrolase (decarboxylating) (EC 3.5.3.19), encoded by DAL3.
- H2O + XTP → diphosphate + H+ + xanthosine-5-phosphate in the cytoplasm. XTP pyrophosphohydrolase (EC 3.6.1.19), encoded by GDA1 or HAM1 or YND1.
- guanosine 3-diphosphate 5-triphosphate + H2O → guanosine 3,5-bis(diphosphate) + H+ + phosphate in the cytoplasm. guanosine 3'-diphosphate 5'-triphosphate 5'-phosphohydrolase (EC 3.6.1.11, 3.6.1.40), encoded by PPX1.
- dITP + H2O → 2'-deoxyinosine 5-phosphate + diphosphate + H+ in the cytoplasm. 2'-Deoxyinosine-5'-triphosphate pyrophosphohydrolase (EC 3.6.1.19), encoded by GDA1 or HAM1 or YND1.
- 3-phospho-5-adenylyl sulfate + H2O → adenosine 3',5'-bismonophosphate + 2 H+ + sulphate in the cytoplasm. 3'-phosphoadenylyl-sulfate sulfohydrolase; (EC 3.6.1.9, 3.6.2.2), encoded by NPP1.
- ATP + H+ + sulphate → 5-adenylyl sulfate + diphosphate in the cytoplasm. ATP:sulfate adenylyltransferase (EC 2.7.7.4), encoded by MET3.
- 5-adenylyl sulfate + ATP → 3-phospho-5-adenylyl sulfate + ADP + H+ in the cytoplasm. ATP:adenylylsulfate 3'-phosphotransferase (EC 2.7.1.25), encoded by MET14.
- 5-adenylyl sulfate + ATP → P(1),P(4)-bis(5-adenosyl) tetraphosphate + sulphate in the cytoplasm. APS:ATP adenylyltransferase (EC 2.7.7.53), encoded by APA2.

Genes: CHD1, ISW1, ISW2, MOT1, MYO2, SNF2, YND1, CDC19, CYR1, APA2, ADK1, ADK2, AMD1, ISN1, SDT1, ADO1, URK1, APT1, HPT1, XPT1, PDE1, PDE2, GDA1, NDK1, GUK1, DNM1, FZO1, GEM1, GUF1, MGM1, RHO2, SAR1, VPS1, HAM1, DAL3, NPP1, MET14, MET3, YSA1, ADE4, ADE13, ADE17, IMD4, KLMA_50610, GUA1, AAH1, FAP7, TAD1, TAD2, PNP1, GUD1, TRX2, KLMA_20057, DAL2, DAL1, PPX1, ADE57, ADE2, ADE8, ADE6, ADE1, KLMA_60206

Subsystem: Purine metabolism